Biosynthesis of secondary metabolites - Pectobacterium actinidiae (part 1 of 3)
KEGG pathway pacb01110
Organism: Pectobacterium actinidiae (Prokaryotes > Bacteria > Enterobacteria > Pectobacterium)
Projected from a reference pathway through KEGG orthologs, so not all of it need apply to this organism.
Class: Pathway map

Heme biosynthesis, plants and bacteria, glutamate => heme (module M00121, complete in this genome)
(1) L-Glutamate <=> L-Glutamyl-tRNA(Glu). tRNA(Glu) + L-Glutamate + ATP <=> L-Glutamyl-tRNA(Glu) + Diphosphate + AMP (R05578, EC 6.1.1.17). Catalysed by glutamyl-tRNA synthetase: gltX (M9782_17970).
(2) L-Glutamyl-tRNA(Glu) <=> (S)-4-Amino-5-oxopentanoate. L-Glutamyl-tRNA(Glu) + NADPH + H+ <=> (S)-4-Amino-5-oxopentanoate + tRNA(Glu) + NADP+ (R04109, EC 1.2.1.70). Catalysed by glutamyl-tRNA reductase: hemA (M9782_13035).
(3) (S)-4-Amino-5-oxopentanoate <=> 5-Aminolevulinate. 5-Aminolevulinate <=> (S)-4-Amino-5-oxopentanoate (R02272, EC 5.4.3.8). Catalysed by glutamate-1-semialdehyde 2,1-aminomutase: hemL (M9782_18080).
(4) 5-Aminolevulinate <=> Porphobilinogen. 2 5-Aminolevulinate <=> Porphobilinogen + 2 H2O (R00036, EC 4.2.1.24). Catalysed by porphobilinogen synthase: hemB (M9782_03215).
(5) Porphobilinogen <=> Hydroxymethylbilane. 4 Porphobilinogen + H2O <=> Hydroxymethylbilane + 4 Ammonia (R00084, EC 2.5.1.61). Catalysed by hydroxymethylbilane synthase: hemC (M9782_00605).
(6) Hydroxymethylbilane <=> Uroporphyrinogen III. Hydroxymethylbilane <=> Uroporphyrinogen III + H2O (R03165, EC 4.2.1.75). Catalysed by uroporphyrinogen-III synthase: hemD (M9782_00610).
(7) Uroporphyrinogen III <=> Coproporphyrinogen III. Uroporphyrinogen III <=> Coproporphyrinogen III + 4 CO2 (R03197, EC 4.1.1.37). Catalysed by uroporphyrinogen decarboxylase: hemE (M9782_03430).
(8) Coproporphyrinogen III <=> Protoporphyrinogen IX. Coproporphyrinogen III + Oxygen <=> Protoporphyrinogen IX + 2 CO2 + 2 H2O (R03220, EC 1.3.3.3). Catalysed by coproporphyrinogen III oxidase: hemF (M9782_06420). Alternatively: Coproporphyrinogen III + 2 S-Adenosyl-L-methionine <=> Protoporphyrinogen IX + 2 CO2 + 2 L-Methionine + 2 5'-Deoxyadenosine (R06895, EC 1.3.98.3). Catalysed by oxygen-independent coproporphyrinogen III oxidase: hemN (M9782_02395).
(9) Protoporphyrinogen IX <=> Protoporphyrin. Protoporphyrinogen IX + 3 Quinone <=> Protoporphyrin + 3 Hydroquinone (R09489, EC 1.3.5.3). Catalysed by menaquinone-dependent protoporphyrinogen oxidase: hemG (M9782_03260).
(10) Protoporphyrin <=> Heme. Protoporphyrin + Fe2+ <=> Heme + 2 H+ (R00310, EC 4.98.1.1). Catalysed by protoporphyrin/coproporphyrin ferrochelatase: hemH (M9782_07985).

Valine/isoleucine biosynthesis, pyruvate => valine / 2-oxobutanoate => isoleucine (module M00019, complete in this genome)
(1) Pyruvate <=> (S)-2-Acetolactate. (S)-2-Acetolactate + CO2 <=> 2 Pyruvate (R00226, EC 2.2.1.6). Catalysed by acetolactate synthase I/II/III large subunit: ilvG (M9782_00860), alsS (M9782_05695), M9782_15435, ilvI (M9782_20385), ilvB (M9782_20475); acetolactate synthase I/III small subunit: ilvN (M9782_20380), ilvN (M9782_20480); acetolactate synthase II small subunit: ilvM (M9782_00855).
(2) (S)-2-Acetolactate <=> 3-Hydroxy-3-methyl-2-oxobutanoic acid (R05071, EC 1.1.1.86). Catalysed by ketol-acid reductoisomerase: ilvC (M9782_00820).
(3) 3-Hydroxy-3-methyl-2-oxobutanoic acid <=> (R)-2,3-Dihydroxy-3-methylbutanoate. (R)-2,3-Dihydroxy-3-methylbutanoate + NADP+ <=> 3-Hydroxy-3-methyl-2-oxobutanoic acid + NADPH + H+ (R04440, EC 1.1.1.86). Catalysed by ketol-acid reductoisomerase: ilvC.
* Alternative to steps 2-3: (S)-2-Acetolactate => (R)-2,3-Dihydroxy-3-methylbutanoate. (R)-2,3-Dihydroxy-3-methylbutanoate + NADP+ <=> (S)-2-Acetolactate + NADPH + H+ (R04439, EC 1.1.1.86). Catalysed by ketol-acid reductoisomerase: ilvC.
(4) (R)-2,3-Dihydroxy-3-methylbutanoate <=> 3-Methyl-2-oxobutanoic acid. (R)-2,3-Dihydroxy-3-methylbutanoate <=> 3-Methyl-2-oxobutanoic acid + H2O (R04441, EC 4.2.1.9). Catalysed by dihydroxy-acid dehydratase: ilvD (M9782_00845).
(5) 3-Methyl-2-oxobutanoic acid <=> L-Valine. L-Valine + 2-Oxoglutarate <=> 3-Methyl-2-oxobutanoic acid + L-Glutamate (R01214, EC 2.6.1.42). Catalysed by branched-chain amino acid aminotransferase: M9782_00850, M9782_16200.
(6) New starting compound: 2-Oxobutanoate <=> (S)-2-Aceto-2-hydroxybutanoate. Pyruvate + 2-Oxobutanoate <=> (S)-2-Aceto-2-hydroxybutanoate + CO2 (R08648, EC 2.2.1.6). Catalysed by acetolactate synthase I/II/III large subunit: ilvG, alsS, M9782_15435, ilvI, ilvB; acetolactate synthase I/III small subunit: ilvN; acetolactate synthase II small subunit: ilvM.
(7) (S)-2-Aceto-2-hydroxybutanoate <=> (R)-3-Hydroxy-3-methyl-2-oxopentanoate (R05069, EC 1.1.1.86). Catalysed by ketol-acid reductoisomerase: ilvC.
(8) (R)-3-Hydroxy-3-methyl-2-oxopentanoate <=> (R)-2,3-Dihydroxy-3-methylpentanoate. (R)-2,3-Dihydroxy-3-methylpentanoate + NADP+ <=> (R)-3-Hydroxy-3-methyl-2-oxopentanoate + NADPH + H+ (R05068, EC 1.1.1.86). Catalysed by ketol-acid reductoisomerase: ilvC.
(9) (R)-2,3-Dihydroxy-3-methylpentanoate <=> (S)-3-Methyl-2-oxopentanoic acid. (R)-2,3-Dihydroxy-3-methylpentanoate <=> (S)-3-Methyl-2-oxopentanoic acid + H2O (R05070, EC 4.2.1.9). Catalysed by dihydroxy-acid dehydratase: ilvD.
(10) (S)-3-Methyl-2-oxopentanoic acid <=> L-Isoleucine. L-Isoleucine + 2-Oxoglutarate <=> (S)-3-Methyl-2-oxopentanoic acid + L-Glutamate (R02199, EC 2.6.1.42). Catalysed by branched-chain amino acid aminotransferase: M9782_00850, M9782_16200.

Histidine biosynthesis, PRPP => histidine (module M00026, complete in this genome)
(1) 5-Phospho-alpha-D-ribose 1-diphosphate <=> 1-(5-Phospho-D-ribosyl)-ATP. 1-(5-Phospho-D-ribosyl)-ATP + Diphosphate <=> ATP + 5-Phospho-alpha-D-ribose 1-diphosphate (R01071, EC 2.4.2.17). Catalysed by ATP phosphoribosyltransferase: hisG (M9782_11255).
(2) 1-(5-Phospho-D-ribosyl)-ATP <=> Phosphoribosyl-AMP. 1-(5-Phospho-D-ribosyl)-ATP + H2O <=> Phosphoribosyl-AMP + Diphosphate (R04035, EC 3.6.1.31). Catalysed by phosphoribosyl-AMP cyclohydrolase / phosphoribosyl-ATP pyrophosphohydrolase: hisIE (M9782_11220).
(3) Phosphoribosyl-AMP <=> 5-(5-Phospho-D-ribosylaminoformimino)-1-(5-phosphoribosyl)-imidazole-4-carboxamide. Phosphoribosyl-AMP + H2O <=> 5-(5-Phospho-D-ribosylaminoformimino)-1-(5-phosphoribosyl)-imidazole-4-carboxamide (R04037, EC 3.5.4.19). Catalysed by phosphoribosyl-AMP cyclohydrolase / phosphoribosyl-ATP pyrophosphohydrolase: hisIE.
(4) 5-(5-Phospho-D-ribosylaminoformimino)-1-(5-phosphoribosyl)-imidazole-4-carboxamide <=> N-(5'-Phospho-D-1'-ribulosylformimino)-5-amino-1-(5''-phospho-D-ribosyl)-4-imidazolecarboxamide (R04640, EC 5.3.1.16). Catalysed by phosphoribosylformimino-5-aminoimidazole carboxamide ribotide isomerase: hisA (M9782_11230).
(5) N-(5'-Phospho-D-1'-ribulosylformimino)-5-amino-1-(5''-phospho-D-ribosyl)-4-imidazolecarboxamide <=> D-erythro-1-(Imidazol-4-yl)glycerol 3-phosphate. N-(5'-Phospho-D-1'-ribulosylformimino)-5-amino-1-(5''-phospho-D-ribosyl)-4-imidazolecarboxamide + L-Glutamine <=> D-erythro-1-(Imidazol-4-yl)glycerol 3-phosphate + 1-(5'-Phosphoribosyl)-5-amino-4-imidazolecarboxamide + L-Glutamate (R04558, EC 4.3.2.10). Catalysed by imidazole glycerol-phosphate synthase subunit HisF: hisF (M9782_11225); imidazole glycerol-phosphate synthase subunit HisH: hisH (M9782_11235).
(6) D-erythro-1-(Imidazol-4-yl)glycerol 3-phosphate <=> 3-(Imidazol-4-yl)-2-oxopropyl phosphate. D-erythro-1-(Imidazol-4-yl)glycerol 3-phosphate <=> 3-(Imidazol-4-yl)-2-oxopropyl phosphate + H2O (R03457, EC 4.2.1.19). Catalysed by imidazoleglycerol-phosphate dehydratase / histidinol-phosphatase: hisB (M9782_11240).
(7) 3-(Imidazol-4-yl)-2-oxopropyl phosphate <=> L-Histidinol phosphate. L-Histidinol phosphate + 2-Oxoglutarate <=> 3-(Imidazol-4-yl)-2-oxopropyl phosphate + L-Glutamate (R03243, EC 2.6.1.9). Catalysed by histidinol-phosphate aminotransferase: hisC (M9782_11245), M9782_12805.
(8) L-Histidinol phosphate <=> L-Histidinol. L-Histidinol phosphate + H2O <=> L-Histidinol + Orthophosphate (R03013, EC 3.1.3.15). Catalysed by imidazoleglycerol-phosphate dehydratase / histidinol-phosphatase: hisB; histidinol-phosphatase: hisN (M9782_13140).
(9) L-Histidinol <=> L-Histidinal. L-Histidinol + NAD+ <=> L-Histidinal + NADH + H+ (R03012, EC 1.1.1.23). Catalysed by histidinol dehydrogenase: hisD (M9782_11250).
(10) L-Histidinal <=> L-Histidine. L-Histidinal + H2O + NAD+ <=> L-Histidine + NADH + H+ (R01163, EC 1.1.1.23). Catalysed by histidinol dehydrogenase: hisD.

Riboflavin biosynthesis, plants and bacteria, GTP => riboflavin/FMN/FAD (module M00125, complete in this genome)
(1) GTP <=> 2,5-Diamino-6-(5-phospho-D-ribosylamino)pyrimidin-4(3H)-one. GTP + 4 H2O <=> Formate + 2,5-Diamino-6-(5-phospho-D-ribosylamino)pyrimidin-4(3H)-one + 2 Orthophosphate (R00425, EC 3.5.4.25). Catalysed by GTP cyclohydrolase II: ribA (M9782_14365).
(2) 2,5-Diamino-6-(5-phospho-D-ribosylamino)pyrimidin-4(3H)-one <=> 5-Amino-6-(5'-phosphoribosylamino)uracil. 2,5-Diamino-6-(5-phospho-D-ribosylamino)pyrimidin-4(3H)-one + H2O <=> 5-Amino-6-(5'-phosphoribosylamino)uracil + Ammonia (R03459, EC 3.5.4.26). Catalysed by diaminohydroxyphosphoribosylaminopyrimidine deaminase / 5-amino-6-(5-phosphoribosylamino)uracil reductase: ribD (M9782_07700).
(3) 5-Amino-6-(5'-phosphoribosylamino)uracil <=> 5-Amino-6-(5'-phospho-D-ribitylamino)uracil. 5-Amino-6-(5'-phospho-D-ribitylamino)uracil + NADP+ <=> 5-Amino-6-(5'-phosphoribosylamino)uracil + NADPH + H+ (R03458, EC 1.1.1.193). Catalysed by diaminohydroxyphosphoribosylaminopyrimidine deaminase / 5-amino-6-(5-phosphoribosylamino)uracil reductase: ribD.
(4) 5-Amino-6-(5'-phospho-D-ribitylamino)uracil <=> 5-Amino-6-(1-D-ribitylamino)uracil. 5-Amino-6-(5'-phospho-D-ribitylamino)uracil + H2O <=> 5-Amino-6-(1-D-ribitylamino)uracil + Orthophosphate (R07280, EC 3.1.3.104). Catalysed by FMN hydrolase / 5-amino-6-(5-phospho-D-ribitylamino)uracil phosphatase: yigB (M9782_00565).
(5) New starting compound: D-Ribulose 5-phosphate <=> L-3,4-Dihydroxybutan-2-one 4-phosphate. D-Ribulose 5-phosphate <=> L-3,4-Dihydroxybutan-2-one 4-phosphate + Formate (R07281, EC 4.1.99.12). Catalysed by 3,4-dihydroxy 2-butanone 4-phosphate synthase: ribB (M9782_06540).
(6) 5-Amino-6-(1-D-ribitylamino)uracil + L-3,4-Dihydroxybutan-2-one 4-phosphate <=> 6,7-Dimethyl-8-(D-ribityl)lumazine. 5-Amino-6-(1-D-ribitylamino)uracil + L-3,4-Dihydroxybutan-2-one 4-phosphate <=> 6,7-Dimethyl-8-(D-ribityl)lumazine + 2 H2O + Orthophosphate (R04457, EC 2.5.1.78). Catalysed by 6,7-dimethyl-8-ribityllumazine synthase: ribE (M9782_07705).
(7) 6,7-Dimethyl-8-(D-ribityl)lumazine <=> Riboflavin. 2 6,7-Dimethyl-8-(D-ribityl)lumazine <=> Riboflavin + 5-Amino-6-(1-D-ribitylamino)uracil (R00066, EC 2.5.1.9). Catalysed by riboflavin synthase: M9782_14465.
(8) Riboflavin <=> FMN. ATP + Riboflavin <=> ADP + FMN (R00549, EC 2.7.1.26). Catalysed by riboflavin kinase / FMN adenylyltransferase: ribF (M9782_20625).
(9) FMN <=> FAD. ATP + FMN <=> Diphosphate + FAD (R00161, EC 2.7.7.2). Catalysed by riboflavin kinase / FMN adenylyltransferase: ribF.

Menaquinone biosynthesis, chorismate (+ polyprenyl-PP) => menaquinol (module M00116, complete in this genome)
(1) Chorismate <=> Isochorismate (R01717, EC 5.4.4.2). Catalysed by isochorismate synthase: M9782_04890; menaquinone-specific isochorismate synthase: menF (M9782_08110).
(2) Isochorismate <=> 2-Succinyl-5-enolpyruvyl-6-hydroxy-3-cyclohexene-1-carboxylate. Isochorismate + 2-Oxoglutarate <=> 2-Succinyl-5-enolpyruvyl-6-hydroxy-3-cyclohexene-1-carboxylate + CO2 (R08165, EC 2.2.1.9). Catalysed by 2-succinyl-5-enolpyruvyl-6-hydroxy-3-cyclohexene-1-carboxylate synthase: menD (M9782_08115).
(3) 2-Succinyl-5-enolpyruvyl-6-hydroxy-3-cyclohexene-1-carboxylate <=> (1R,6R)-6-Hydroxy-2-succinylcyclohexa-2,4-diene-1-carboxylate. 2-Succinyl-5-enolpyruvyl-6-hydroxy-3-cyclohexene-1-carboxylate <=> (1R,6R)-6-Hydroxy-2-succinylcyclohexa-2,4-diene-1-carboxylate + Pyruvate (R08166, EC 4.2.99.20). Catalysed by 2-succinyl-6-hydroxy-2,4-cyclohexadiene-1-carboxylate synthase: menH (M9782_08120).
(4) (1R,6R)-6-Hydroxy-2-succinylcyclohexa-2,4-diene-1-carboxylate <=> 2-Succinylbenzoate. 2-Succinylbenzoate + H2O <=> (1R,6R)-6-Hydroxy-2-succinylcyclohexa-2,4-diene-1-carboxylate (R04031, EC 4.2.1.113). Catalysed by o-succinylbenzoate synthase: menC (M9782_08130), menC (M9782_13505).
(5) 2-Succinylbenzoate <=> 2-Succinylbenzoyl-CoA. ATP + 2-Succinylbenzoate + CoA <=> AMP + Diphosphate + 2-Succinylbenzoyl-CoA (R04030, EC 6.2.1.26). Catalysed by o-succinylbenzoate---CoA ligase: menE (M9782_08135).
(6) 2-Succinylbenzoyl-CoA <=> 1,4-Dihydroxy-2-naphthoyl-CoA. 2-Succinylbenzoyl-CoA <=> 1,4-Dihydroxy-2-naphthoyl-CoA + H2O (R07263, EC 4.1.3.36). Catalysed by naphthoate synthase: menB (M9782_08125).
(7) 1,4-Dihydroxy-2-naphthoyl-CoA <=> 1,4-Dihydroxy-2-naphthoate. 1,4-Dihydroxy-2-naphthoyl-CoA + H2O <=> 1,4-Dihydroxy-2-naphthoate + CoA (R07262, EC 3.1.2.28). Catalysed by 1,4-dihydroxy-2-naphthoyl-CoA hydrolase: menI (M9782_14825).
(8) 1,4-Dihydroxy-2-naphthoate + all-trans-Polyprenyl diphosphate <=> Demethylmenaquinol. all-trans-Polyprenyl diphosphate + 1,4-Dihydroxy-2-naphthoate <=> Demethylmenaquinol + Diphosphate + CO2 (R10757, EC 2.5.1.74). Catalysed by 1,4-dihydroxy-2-naphthoate polyprenyltransferase: M9782_01035.
(9) Demethylmenaquinol <=> Menaquinol. Demethylmenaquinol + S-Adenosyl-L-methionine <=> Menaquinol + S-Adenosyl-L-homocysteine (R09736, EC 2.1.1.163). Catalysed by demethylmenaquinone methyltransferase / 2-methoxy-6-polyprenyl-1,4-benzoquinol methylase: ubiE (M9782_03180).

Ubiquinone biosynthesis, prokaryotes, chorismate (+ polyprenyl-PP) => ubiquinol (module M00117, complete in this genome)
(1) Chorismate <=> 4-Hydroxybenzoate. 4-Hydroxybenzoate + Pyruvate <=> Chorismate (R01302, EC 4.1.3.40). Catalysed by chorismate lyase: ubiC (M9782_05110).
(2) 4-Hydroxybenzoate + all-trans-Polyprenyl diphosphate <=> 4-Hydroxy-3-polyprenylbenzoate. all-trans-Polyprenyl diphosphate + 4-Hydroxybenzoate <=> 4-Hydroxy-3-polyprenylbenzoate + Diphosphate (R05000, EC 2.5.1.39). Catalysed by 4-hydroxybenzoate polyprenyltransferase: ubiA (M9782_05115).
(3) 4-Hydroxy-3-polyprenylbenzoate <=> 2-Polyprenylphenol. 2-Polyprenylphenol + CO2 <=> 4-Hydroxy-3-polyprenylbenzoate (R04985, EC 4.1.1.98). Catalysed by 4-hydroxy-3-polyprenylbenzoate decarboxylase: ubiD (M9782_03225); flavin prenyltransferase: M9782_16575.
(4) 2-Polyprenylphenol <=> 2-Polyprenyl-6-hydroxyphenol. 2-Polyprenylphenol + NADPH + H+ + Oxygen <=> 2-Polyprenyl-6-hydroxyphenol + NADP+ + H2O (R08768, EC 1.14.13.240). Catalysed by 2-polyprenylphenol 6-hydroxylase: ubiI (M9782_04775).
(5) 2-Polyprenyl-6-hydroxyphenol <=> 2-Polyprenyl-6-methoxyphenol. 2-Polyprenyl-6-hydroxyphenol + S-Adenosyl-L-methionine <=> 2-Polyprenyl-6-methoxyphenol + S-Adenosyl-L-homocysteine (R08769, EC 2.1.1.222). Catalysed by 2-polyprenyl-6-hydroxyphenyl methylase / 3-demethylubiquinone-9 3-methyltransferase: ubiG (M9782_08080).
(6) 2-Polyprenyl-6-methoxyphenol <=> 2-Methoxy-6-all-trans-polyprenyl-1,4-benzoquinol. 2-Polyprenyl-6-methoxyphenol + Oxygen <=> 2-Methoxy-6-all-trans-polyprenyl-1,4-benzoquinol + H2O (R12658, EC 1.14.13.-). Catalysed by 2-octaprenyl-6-methoxyphenol hydroxylase: ubiH (M9782_04780).
(7) 2-Methoxy-6-all-trans-polyprenyl-1,4-benzoquinol <=> 5-Methoxy-2-methyl-3-(all-trans-polyprenyl)benzene-1,4-diol. S-Adenosyl-L-methionine + 2-Methoxy-6-all-trans-polyprenyl-1,4-benzoquinol <=> S-Adenosyl-L-homocysteine + 5-Methoxy-2-methyl-3-(all-trans-polyprenyl)benzene-1,4-diol (R09737, EC 2.1.1.201). Catalysed by demethylmenaquinone methyltransferase / 2-methoxy-6-polyprenyl-1,4-benzoquinol methylase: ubiE.
(8) 5-Methoxy-2-methyl-3-(all-trans-polyprenyl)benzene-1,4-diol <=> 3-Demethylubiquinol. 5-Methoxy-2-methyl-3-(all-trans-polyprenyl)benzene-1,4-diol + Reduced acceptor + Oxygen <=> 3-Demethylubiquinol + Acceptor + H2O (R12067, EC 1.14.99.60). Catalysed by 3-demethoxyubiquinol 3-hydroxylase: ubiF (M9782_08555).
(9) 3-Demethylubiquinol <=> Ubiquinol. S-Adenosyl-L-methionine + 3-Demethylubiquinol <=> S-Adenosyl-L-homocysteine + Ubiquinol (R12657, EC 2.1.1.64). Catalysed by 2-polyprenyl-6-hydroxyphenyl methylase / 3-demethylubiquinone-9 3-methyltransferase: ubiG.

C5 isoprenoid biosynthesis, non-mevalonate pathway (module M00096, complete in this genome)
(1) D-Glyceraldehyde 3-phosphate + Pyruvate <=> 1-Deoxy-D-xylulose 5-phosphate. Pyruvate + D-Glyceraldehyde 3-phosphate <=> 1-Deoxy-D-xylulose 5-phosphate + CO2 (R05636, EC 2.2.1.7). Catalysed by 1-deoxy-D-xylulose-5-phosphate synthase: dxs (M9782_07725).
(2) 1-Deoxy-D-xylulose 5-phosphate <=> 2-C-Methyl-D-erythritol 4-phosphate. 2-C-Methyl-D-erythritol 4-phosphate + NADP+ <=> 1-Deoxy-D-xylulose 5-phosphate + NADPH + H+ (R05688, EC 1.1.1.267). Catalysed by 1-deoxy-D-xylulose-5-phosphate reductoisomerase: ispC (M9782_07305).
(3) 2-C-Methyl-D-erythritol 4-phosphate <=> 4-(Cytidine 5'-diphospho)-2-C-methyl-D-erythritol. 2-C-Methyl-D-erythritol 4-phosphate + CTP <=> 4-(Cytidine 5'-diphospho)-2-C-methyl-D-erythritol + Diphosphate (R05633, EC 2.7.7.60). Catalysed by 2-C-methyl-D-erythritol 4-phosphate cytidylyltransferase: ispD (M9782_19165).
(4) 4-(Cytidine 5'-diphospho)-2-C-methyl-D-erythritol <=> 2-Phospho-4-(cytidine 5'-diphospho)-2-C-methyl-D-erythritol. 4-(Cytidine 5'-diphospho)-2-C-methyl-D-erythritol + ATP <=> 2-Phospho-4-(cytidine 5'-diphospho)-2-C-methyl-D-erythritol + ADP (R05634, EC 2.7.1.148). Catalysed by 4-diphosphocytidyl-2-C-methyl-D-erythritol kinase: ispE (M9782_13045).
(5) 2-Phospho-4-(cytidine 5'-diphospho)-2-C-methyl-D-erythritol <=> 2-C-Methyl-D-erythritol 2,4-cyclodiphosphate. 2-Phospho-4-(cytidine 5'-diphospho)-2-C-methyl-D-erythritol <=> 2-C-Methyl-D-erythritol 2,4-cyclodiphosphate + CMP (R05637, EC 4.6.1.12). Catalysed by 2-C-methyl-D-erythritol 2,4-cyclodiphosphate synthase: ispF (M9782_19160).
(6) 2-C-Methyl-D-erythritol 2,4-cyclodiphosphate <=> 1-Hydroxy-2-methyl-2-butenyl 4-diphosphate. 2-C-Methyl-D-erythritol 2,4-cyclodiphosphate + 2 Reduced ferredoxin <=> 1-Hydroxy-2-methyl-2-butenyl 4-diphosphate + H2O + 2 Oxidized ferredoxin (R08689, EC 1.17.7.1). Catalysed by (E)-4-hydroxy-3-methylbut-2-enyl-diphosphate synthase: ispG (M9782_17615). Alternatively: 1-Hydroxy-2-methyl-2-butenyl 4-diphosphate + H2O + Oxidized flavodoxin <=> 2-C-Methyl-D-erythritol 2,4-cyclodiphosphate + Reduced flavodoxin (R10859, EC 1.17.7.3). Catalysed by (E)-4-hydroxy-3-methylbut-2-enyl-diphosphate synthase: ispG.
(7) 1-Hydroxy-2-methyl-2-butenyl 4-diphosphate <=> Isopentenyl diphosphate. 1-Hydroxy-2-methyl-2-butenyl 4-diphosphate + 2 Reduced ferredoxin + 2 H+ <=> Isopentenyl diphosphate + 2 Oxidized ferredoxin + H2O (R05884, EC 1.17.7.4). Catalysed by 4-hydroxy-3-methylbut-2-en-1-yl diphosphate reductase: ispH (M9782_20605).
(8) Isopentenyl diphosphate <=> Dimethylallyl diphosphate (R01123, EC 5.3.3.2). Catalysed by isopentenyl-diphosphate Delta-isomerase: idi (M9782_10340).

Siroheme biosynthesis, glutamyl-tRNA => siroheme (module M00846, complete in this genome)
(1) L-Glutamyl-tRNA(Glu) <=> (S)-4-Amino-5-oxopentanoate. Reaction R04109 (hemA), as in step 2 of module M00121.
(2) (S)-4-Amino-5-oxopentanoate <=> 5-Aminolevulinate. Reaction R02272 (hemL), as in step 3 of module M00121.
(3) 5-Aminolevulinate <=> Porphobilinogen. Reaction R00036 (hemB), as in step 4 of module M00121.
(4) Porphobilinogen <=> Hydroxymethylbilane. Reaction R00084 (hemC), as in step 5 of module M00121.
(5) Hydroxymethylbilane <=> Uroporphyrinogen III. Reaction R03165 (hemD), as in step 6 of module M00121.
(6) Uroporphyrinogen III <=> Precorrin 2. 2 S-Adenosyl-L-methionine + Uroporphyrinogen III <=> 2 S-Adenosyl-L-homocysteine + Precorrin 2 (R03194, EC 2.1.1.107). Catalysed by uroporphyrin-III C-methyltransferase / precorrin-2 dehydrogenase / sirohydrochlorin ferrochelatase: cysG (M9782_19210), cysG (M9782_21695); uroporphyrin-III C-methyltransferase: cobA (M9782_16285); uroporphyrin-III C-methyltransferase: hemX (M9782_00615).
(7) Precorrin 2 <=> Sirohydrochlorin. Precorrin 2 + NAD+ <=> Sirohydrochlorin + NADH + H+ (R03947, EC 1.3.1.76). Catalysed by uroporphyrin-III C-methyltransferase / precorrin-2 dehydrogenase / sirohydrochlorin ferrochelatase: cysG.
(8) Sirohydrochlorin <=> Siroheme. Siroheme + 2 H+ <=> Fe2+ + Sirohydrochlorin (R02864, EC 4.99.1.4). Catalysed by uroporphyrin-III C-methyltransferase / precorrin-2 dehydrogenase / sirohydrochlorin ferrochelatase: cysG.

Ubiquinone biosynthesis, O2-independent, prokaryotes, chorismate (+ polyprenyl-PP) => ubiquinol (module M00989, complete in this genome)
(1) Chorismate <=> 4-Hydroxybenzoate. Reaction R01302 (ubiC), as in step 1 of module M00117.
(2) 4-Hydroxybenzoate + all-trans-Polyprenyl diphosphate <=> 4-Hydroxy-3-polyprenylbenzoate. Reaction R05000 (ubiA), as in step 2 of module M00117.
(3) 4-Hydroxy-3-polyprenylbenzoate <=> 2-Polyprenylphenol. Reaction R04985 (ubiD, M9782_16575), as in step 3 of module M00117.
(4) 2-Polyprenylphenol <=> 2-Polyprenyl-6-hydroxyphenol. 2-Polyprenylphenol + Prephenate + Acceptor <=> 2-Polyprenyl-6-hydroxyphenol + Phenylpyruvate + CO2 + Reduced acceptor (R13439, EC 1.97.1.15). Catalysed by 2-(all-trans-polyprenyl)phenol 6-hydroxylase (prephenate) UbiU: M9782_05565; 2-(all-trans-polyprenyl)phenol 6-hydroxylase (prephenate) UbiV: M9782_05560.
(5) 2-Polyprenyl-6-hydroxyphenol <=> 2-Polyprenyl-6-methoxyphenol. Reaction R08769 (ubiG), as in step 5 of module M00117.
(6) 2-Polyprenyl-6-methoxyphenol <=> 2-Methoxy-6-all-trans-polyprenyl-1,4-benzoquinol. 2-Polyprenyl-6-methoxyphenol + Prephenate + Acceptor <=> 2-Methoxy-6-all-trans-polyprenyl-1,4-benzoquinol + Phenylpyruvate + CO2 + Reduced acceptor (R13440, EC 1.97.1.15). Catalysed by 2-(all-trans-polyprenyl)phenol 6-hydroxylase (prephenate) UbiU: M9782_05565; 2-(all-trans-polyprenyl)phenol 6-hydroxylase (prephenate) UbiV: M9782_05560.
(7) 2-Methoxy-6-all-trans-polyprenyl-1,4-benzoquinol <=> 5-Methoxy-2-methyl-3-(all-trans-polyprenyl)benzene-1,4-diol. Reaction R09737 (ubiE), as in step 7 of module M00117.
(8) 5-Methoxy-2-methyl-3-(all-trans-polyprenyl)benzene-1,4-diol <=> 3-Demethylubiquinol. 5-Methoxy-2-methyl-3-(all-trans-polyprenyl)benzene-1,4-diol + Prephenate + Acceptor <=> 3-Demethylubiquinol + Phenylpyruvate + CO2 + Reduced acceptor (R13441, EC 1.97.1.15). Catalysed by 2-(all-trans-polyprenyl)phenol 6-hydroxylase (prephenate) UbiU: M9782_05565; 2-(all-trans-polyprenyl)phenol 6-hydroxylase (prephenate) UbiV: M9782_05560.
(9) 3-Demethylubiquinol <=> Ubiquinol. Reaction R12657 (ubiG), as in step 9 of module M00117.

Shikimate pathway, phosphoenolpyruvate + erythrose-4P => chorismate (module M00022, complete in this genome)
(1) Phosphoenolpyruvate + D-Erythrose 4-phosphate <=> 2-Dehydro-3-deoxy-D-arabino-heptonate 7-phosphate. Phosphoenolpyruvate + D-Erythrose 4-phosphate + H2O <=> 2-Dehydro-3-deoxy-D-arabino-heptonate 7-phosphate + Orthophosphate (R01826, EC 2.5.1.54). Catalysed by 3-deoxy-7-phosphoheptulonate synthase: aroG (M9782_08885), M9782_14860, M9782_18340.
(2) 2-Dehydro-3-deoxy-D-arabino-heptonate 7-phosphate <=> 3-Dehydroquinate. 2-Dehydro-3-deoxy-D-arabino-heptonate 7-phosphate <=> 3-Dehydroquinate + Orthophosphate (R03083, EC 4.2.3.4). Catalysed by 3-dehydroquinate synthase: aroB (M9782_21750).
(3) 3-Dehydroquinate <=> 3-Dehydroshikimate. 3-Dehydroquinate <=> 3-Dehydroshikimate + H2O (R03084, EC 4.2.1.10). Catalysed by 3-dehydroquinate dehydratase II: aroQ (M9782_03580).
(4) 3-Dehydroshikimate <=> Shikimate. Shikimate + NADP+ <=> 3-Dehydroshikimate + NADPH + H+ (R02413, EC 1.1.1.25). Catalysed by shikimate dehydrogenase: aroE (M9782_21255).
(5) Shikimate <=> Shikimate 3-phosphate. ATP + Shikimate <=> ADP + Shikimate 3-phosphate (R02412, EC 2.7.1.71). Catalysed by shikimate kinase: aroL (M9782_07565), aroK (M9782_21755).
(6) Shikimate 3-phosphate <=> 5-O-(1-Carboxyvinyl)-3-phosphoshikimate. Phosphoenolpyruvate + Shikimate 3-phosphate <=> Orthophosphate + 5-O-(1-Carboxyvinyl)-3-phosphoshikimate (R03460, EC 2.5.1.19). Catalysed by 3-phosphoshikimate 1-carboxyvinyltransferase: aroA (M9782_11200).
(7) 5-O-(1-Carboxyvinyl)-3-phosphoshikimate <=> Chorismate. 5-O-(1-Carboxyvinyl)-3-phosphoshikimate <=> Chorismate + Orthophosphate (R01714, EC 4.2.3.5). Catalysed by chorismate synthase: aroC (M9782_16675).

Glyoxylate cycle (module M00012, complete in this genome)
(1) Acetyl-CoA + Oxaloacetate <=> Citrate. Citrate + CoA <=> Acetyl-CoA + H2O + Oxaloacetate (R00351, EC 2.3.3.1). Catalysed by citrate synthase: M9782_00110, M9782_08750.
(2) Citrate <=> cis-Aconitate. Citrate <=> cis-Aconitate + H2O (R01325, EC 4.2.1.3). Catalysed by aconitate hydratase: acnA (M9782_14375); aconitate hydratase 2 / 2-methylisocitrate dehydratase: acnB (M9782_20120).
(3) cis-Aconitate <=> Isocitrate. Isocitrate <=> cis-Aconitate + H2O (R01900, EC 4.2.1.3). Catalysed by aconitate hydratase: acnA; aconitate hydratase 2 / 2-methylisocitrate dehydratase: acnB.
(4) Isocitrate <=> Glyoxylate. Isocitrate <=> Succinate + Glyoxylate (R00479, EC 4.1.3.1). Catalysed by isocitrate/methylisocitrate lyase: aceA (M9782_21210).
(5) Acetyl-CoA + Glyoxylate <=> (S)-Malate. (S)-Malate + CoA <=> Acetyl-CoA + H2O + Glyoxylate (R00472, EC 2.3.3.9). Catalysed by malate synthase: aceB (M9782_21215).
(6) (S)-Malate <=> Oxaloacetate. (S)-Malate + NAD+ <=> Oxaloacetate + NADH + H+ (R00342, EC 1.1.1.37). Catalysed by malate dehydrogenase: mdh (M9782_05350).

Threonine biosynthesis, aspartate => homoserine => threonine (module M00018, complete in this genome)
(1) L-Aspartate <=> 4-Phospho-L-aspartate. ATP + L-Aspartate <=> ADP + 4-Phospho-L-aspartate (R00480, EC 2.7.2.4). Catalysed by aspartate kinase: lysC (M9782_21170); bifunctional aspartokinase / homoserine dehydrogenase 1: thrA (M9782_20695); bifunctional aspartokinase / homoserine dehydrogenase 2: M9782_00975.
(2) 4-Phospho-L-aspartate <=> L-Aspartate 4-semialdehyde. L-Aspartate 4-semialdehyde + Orthophosphate + NADP+ <=> 4-Phospho-L-aspartate + NADPH + H+ (R02291, EC 1.2.1.11). Catalysed by aspartate-semialdehyde dehydrogenase: asd (M9782_00395).
(3) L-Aspartate 4-semialdehyde <=> L-Homoserine. L-Homoserine + NAD+ <=> L-Aspartate 4-semialdehyde + NADH + H+ (R01773, EC 1.1.1.3). Catalysed by bifunctional aspartokinase / homoserine dehydrogenase 1: thrA; bifunctional aspartokinase / homoserine dehydrogenase 2: M9782_00975. Alternatively: L-Homoserine + NADP+ <=> L-Aspartate 4-semialdehyde + NADPH + H+ (R01775, EC 1.1.1.3). Catalysed by bifunctional aspartokinase / homoserine dehydrogenase 1: thrA; bifunctional aspartokinase / homoserine dehydrogenase 2: M9782_00975.
(4) L-Homoserine <=> O-Phospho-L-homoserine. ATP + L-Homoserine <=> ADP + O-Phospho-L-homoserine (R01771, EC 2.7.1.39). Catalysed by homoserine kinase: thrB (M9782_20690).
(5) O-Phospho-L-homoserine <=> L-Threonine. O-Phospho-L-homoserine + H2O <=> L-Threonine + Orthophosphate (R01466, EC 4.2.3.1). Catalysed by threonine synthase: thrC (M9782_20685).

Ornithine-ammonia cycle (module M00978, complete in this genome)
(1) Ammonia <=> L-Glutamine. ATP + L-Glutamate + Ammonia <=> ADP + Orthophosphate + L-Glutamine (R00253, EC 6.3.1.2). Catalysed by glutamine synthetase: glnA (M9782_02415).
(2) L-Glutamine <=> Carbamoyl phosphate. 2 ATP + L-Glutamine + HCO3- + H2O <=> 2 ADP + Orthophosphate + L-Glutamate + Carbamoyl phosphate (R00575, EC 6.3.5.5). Catalysed by carbamoyl-phosphate synthase large subunit: carB (M9782_20590); carbamoyl-phosphate synthase small subunit: carA (M9782_20595).
(3) Carbamoyl phosphate <=> L-Citrulline. Carbamoyl phosphate + L-Ornithine <=> Orthophosphate + L-Citrulline (R01398, EC 2.1.3.3). Catalysed by ornithine carbamoyltransferase: argF (M9782_04225).
(4) L-Citrulline <=> N-(L-Arginino)succinate. ATP + L-Citrulline + L-Aspartate <=> AMP + Diphosphate + N-(L-Arginino)succinate (R01954, EC 6.3.4.5). Catalysed by argininosuccinate synthase: argG (M9782_02750), argG (M9782_07420).
(5) N-(L-Arginino)succinate <=> L-Arginine. N-(L-Arginino)succinate <=> Fumarate + L-Arginine (R01086, EC 4.3.2.1). Catalysed by argininosuccinate lyase: argH (M9782_03170).
(6) L-Arginine <=> CO2 + Ammonia. L-Arginine + 2 H2O <=> L-Ornithine + CO2 + 2 Ammonia (R13308, EC 3.5.3.27). Catalysed by arginine dihydrolase: M9782_07425.

Pantothenate biosynthesis, valine/L-aspartate => pantothenate (module M00119, complete in this genome)
(1) L-Valine <=> 3-Methyl-2-oxobutanoic acid. Reaction R01214 (M9782_00850, M9782_16200), as in step 5 of module M00019.
(2) 3-Methyl-2-oxobutanoic acid <=> 2-Dehydropantoate. 5,10-Methylenetetrahydrofolate + 3-Methyl-2-oxobutanoic acid + H2O <=> Tetrahydrofolate + 2-Dehydropantoate (R01226, EC 2.1.2.11). Catalysed by 3-methyl-2-oxobutanoate hydroxymethyltransferase: panB (M9782_18155).
(3) 2-Dehydropantoate <=> (R)-Pantoate. (R)-Pantoate + NADP+ <=> 2-Dehydropantoate + NADPH + H+ (R02472, EC 1.1.1.169). Catalysed by 2-dehydropantoate 2-reductase: panE (M9782_07755), M9782_10560.
(4) New starting compound: L-Aspartate <=> beta-Alanine. L-Aspartate <=> beta-Alanine + CO2 (R00489, EC 4.1.1.11). Catalysed by aspartate 1-decarboxylase: panD (M9782_18165).
(5) (R)-Pantoate + beta-Alanine <=> Pantothenate. ATP + (R)-Pantoate + beta-Alanine <=> AMP + Diphosphate + Pantothenate (R02473, EC 6.3.2.1). Catalysed by pantoate--beta-alanine ligase: panC (M9782_18160).

Leucine biosynthesis, 2-oxoisovalerate => 2-oxoisocaproate (module M00432, complete in this genome)
(1) 3-Methyl-2-oxobutanoic acid + Acetyl-CoA <=> alpha-Isopropylmalate. alpha-Isopropylmalate + CoA <=> Acetyl-CoA + 3-Methyl-2-oxobutanoic acid + H2O (R01213, EC 2.3.3.13). Catalysed by 2-isopropylmalate synthase: M9782_14235, leuA (M9782_20395).
(2) alpha-Isopropylmalate <=> (2R,3S)-3-Isopropylmalate. alpha-Isopropylmalate <=> 2-Isopropylmaleate + H2O (R03968, EC 4.2.1.33). Catalysed by 3-isopropylmalate/(R)-2-methylmalate dehydratase large subunit: leuC (M9782_20405); 3-isopropylmalate/(R)-2-methylmalate dehydratase small subunit: leuD (M9782_20410). Then: (2R,3S)-3-Isopropylmalate <=> 2-Isopropylmaleate + H2O (R04001, EC 4.2.1.33). Catalysed by 3-isopropylmalate/(R)-2-methylmalate dehydratase large subunit: leuC; 3-isopropylmalate/(R)-2-methylmalate dehydratase small subunit: leuD.
(3) (2R,3S)-3-Isopropylmalate => 4-Methyl-2-oxopentanoate. (2R,3S)-3-Isopropylmalate + NAD+ <=> (2S)-2-Isopropyl-3-oxosuccinate + NADH + H+ (R04426, EC 1.1.1.85). Catalysed by 3-isopropylmalate dehydrogenase: leuB (M9782_20400). Then: 4-Methyl-2-oxopentanoate + CO2 <=> (2S)-2-Isopropyl-3-oxosuccinate (R01652). Non-enzymatic.

dTDP-L-Rha biosynthesis, Glc-1P => dTDP-L-Rha (module M00793, complete in this genome)
(1) D-Glucose 1-phosphate <=> dTDP-glucose. dTTP + D-Glucose 1-phosphate <=> Diphosphate + dTDP-glucose (R02328, EC 2.7.7.24). Catalysed by glucose-1-phosphate thymidylyltransferase: rfbA (M9782_09100).
(2) dTDP-glucose <=> dTDP-4-oxo-6-deoxy-D-glucose. dTDP-glucose <=> dTDP-4-oxo-6-deoxy-D-glucose + H2O (R06513, EC 4.2.1.46). Catalysed by dTDP-glucose 4,6-dehydratase: rffG (M9782_00755).
